# Ascorbate and aldarate metabolism - Sphingopyxis macrogoltabida EY-1
KEGG pathway smag00053
Organism: Sphingopyxis macrogoltabida EY-1 (Prokaryotes > Bacteria > Alphaproteobacteria > Sphingopyxis)
Projected from a reference pathway through KEGG orthologs, so not all of it need apply to this organism.
Class: Metabolism > Carbohydrate metabolism

## UDP-GlcA/GalA biosynthesis, UDP-Glc => UDP-GlcA => UDP-GalA (module M00999, complete in this genome)
Step 1: UDP-glucose => UDP-glucuronate. UDP-glucose + H2O + 2 NAD+ <=> UDP-glucuronate + 2 NADH + 2 H+ (R00286, EC 1.1.1.22). Catalysed by UDPglucose 6-dehydrogenase: AN936_19055.
Step 2: UDP-glucuronate <=> UDP-D-galacturonate (R01385, EC 5.1.3.6). Catalysed by UDP-glucuronate 4-epimerase: AN936_18570.

## Further reactions
* L-Gulonate <=> L-Gulono-1,4-lactone. L-Gulono-1,4-lactone + H2O <=> L-Gulonate (R02933, EC 3.1.1.17). Catalysed by gluconolactonase: AN936_01810, AN936_08120, AN936_12125.
* D-Glucuronolactone <=> D-Glucarate. D-Glucuronolactone + NAD+ + 2 H2O <=> D-Glucarate + NADH + H+ (R02957, EC 1.2.1.3). Catalysed by aldehyde dehydrogenase (NAD+): AN936_08155, AN936_08315, AN936_13240, AN936_13265, AN936_15245, AN936_16320.
* 2,5-Dioxopentanoate <=> 2-Oxoglutarate. 2,5-Dioxopentanoate + NADP+ + H2O <=> 2-Oxoglutarate + NADPH + H+ (R00264, EC 1.2.1.3). Catalysed by aldehyde dehydrogenase (NAD+): AN936_08155, AN936_08315, AN936_13240, AN936_13265, AN936_15245, AN936_16320.

## Modules complete in this genome
* UDP-GlcA/GalA biosynthesis, UDP-Glc => UDP-GlcA => UDP-GalA (M00999)
